One subsystem of GCA_900475675.1 (dienerlab/2026_strain_course), a genome-scale metabolic model of an organism or community that the file does not name: 21 reactions and 1 gene.

reaction | equation | compartment | EC | gene rule | PMID
Succinyl-CoA:acetyl-CoA C-acyltransferase | CoA + 3-Oxoadipyl-CoA → Acetyl-CoA + Succinyl-CoA | cytosol | 2.3.1.16, 2.3.1.9 | - | -
Acetyl-CoA:acetyl-CoA C-acetyltransferase | 2 Acetyl-CoA ⇌ CoA + Acetoacetyl-CoA | cytosol | 2.3.1.16, 2.3.1.9 | - | -
acetyl-CoA:propanoyl-CoA 2-C-acetyltransferase | Acetyl-CoA + Propionyl-CoA ⇌ CoA + 2-Methylacetoacetyl-CoA | cytosol | 2.3.1.16, 2.3.1.9 | - | -
butanoyl-CoA:acetyl-CoA C-butanoyltransferase | Acetyl-CoA + Butyryl-CoA ⇌ CoA + 3-Oxohexanoyl-CoA | cytosol | 2.3.1.16, 2.3.1.9 | - | -
Octanoyl-CoA:acetyl-CoA C-acyltransferase | Acetyl-CoA + Octanoyl-CoA ⇌ CoA + 3-Oxodecanoyl-CoA | cytosol | 2.3.1.16, 2.3.1.9 | - | -
myristoyl-CoA:acetylCoA C-myristoyltransferase | Acetyl-CoA + Myristoyl-CoA ⇌ CoA + 3-Oxopalmitoyl-CoA | cytosol | 2.3.1.16, 2.3.1.9 | - | -
Decanoyl-CoA:acetyl-CoA C-acyltransferase | Acetyl-CoA + Decanoyl-CoA ⇌ CoA + 3-Oxododecanoyl-CoA | cytosol | 2.3.1.16, 2.3.1.9 | - | -
Hexanoyl-CoA:acetyl-CoA C-acyltransferase | Acetyl-CoA + Hexanoyl-CoA ⇌ CoA + 3-Oxooctanoyl-CoA | cytosol | 2.3.1.16, 2.3.1.9 | - | -
rxn03796 | CoA + Benzoyl acetyl-CoA ⇌ H+ + Acetyl-CoA + Benzoyl-CoA | cytosol | 2.3.1.16, 2.3.1.9 | - | -
Acyl-CoA:acetyl-CoA C-acyltransferase | Acetyl-CoA + Acyl-CoA ⇌ CoA + 3-Oxoacyl-CoA | cytosol | 2.3.1.16, 2.3.1.9 | - | -
Lauroyl-CoA:acetyl-CoA C-acyltransferase | Acetyl-CoA + Lauroyl-CoA ⇌ CoA + 3-Oxotetradecanoyl-CoA | cytosol | 2.3.1.16, 2.3.1.9 | - | -
rxn07681 | Acetyl-CoA + OPC6-CoA ⇌ CoA + 3-Oxo-OPC8-CoA | cytosol | 2.3.1.16, 2.3.1.9 | - | -
rxn07685 | Acetyl-CoA + OPC4-CoA ⇌ CoA + 3-Oxo-OPC6-CoA | cytosol | 2.3.1.16, 2.3.1.9 | - | -
rxn07689 | Acetyl-CoA + (+)-7-Isojasmonic acid CoA ⇌ CoA + 3-Oxo-OPC4-CoA | cytosol | 2.3.1.16, 2.3.1.9 | - | -
rxn07727 | Acetyl-CoA + (4Z,7Z,10Z,13Z,16Z,19Z)-Docosahexaenoyl-CoA ⇌ CoA + (6Z,9Z,12Z,15Z,18Z,21Z)-3-Oxotetracosahexa-6,9,12,15,18,21-enoyl-CoA | cytosol | 2.3.1.16, 2.3.1.9 | - | -
rxn07743 | Acetyl-CoA + (4Z,7Z,10Z,13Z,16Z)-Docosapentaenoyl-CoA ⇌ CoA + (6Z,9Z,12Z,15Z,18Z)-3-Oxotetracosapenta-6,9,12,15,18-enoyl-CoA | cytosol | 2.3.1.16, 2.3.1.9 | - | -
7-methyl-3-oxo-6-octenoyl-CoA:acetyl-CoA C-acyltransferase | CoA + 7-Methyl-3-oxo-6-octenoyl-CoA ⇌ Acetyl-CoA + 5-Methylhex-4-enoyl-CoA | cytosol | 2.3.1.16, 2.3.1.9 | - | -
3-methylcrotonyl-CoA:acetyl-CoA C-acyltransferase | CoA + 5-Methyl-3-oxo-4-hexenoyl-CoA ⇌ H+ + Acetyl-CoA + Dimethylacryloyl-CoA | cytosol | 2.3.1.16, 2.3.1.9 | - | -
acetyl-CoA C-acyltransferase, putative / 3-ketoacyl-CoA thiolase, putative | CoA + 3alpha,7alpha-Dihydroxy-5beta-24-oxocholestanoyl-CoA → Propionyl-CoA + Chenodeoxyglycocholoyl-CoA | cytosol | 2.3.1.16, 2.3.1.9 | - | -
ATP:(R)-glycerate 2-phosphotransferase | ATP + Glycerate → H+ + ADP + 2-Phospho-D-glycerate | cytosol | 2.7.1.165 | LS483403_1_1136 | -
3-ketoacyl-CoA thiolase | CoA + 3-Oxostearoyl-CoA → H+ + Acetyl-CoA + Palmitoyl-CoA | cytosol | 2.3.1.16, 2.3.1.9 | - | -

Subsystem: 2-deoxy-D-ribose degradation II